Limonene and pinene degradation - Allobosea sp. 685
KEGG pathway bose00903
Organism: Allobosea sp. 685 (Prokaryotes > Bacteria > Alphaproteobacteria > Allobosea)
Genes are placed on KEGG's reference pathway by orthology. The organism may not use every step.
Only part of this genome's gene assignments is listed here.
Class: Metabolism > Metabolism of terpenoids and polyketides

## Reactions
- Perillyl aldehyde => Perillic acid. Perillyl aldehyde + H2O + NAD+ <=> Perillic acid + NADH + H+ (R06366, EC 1.2.1.3). Catalysed by aldehyde dehydrogenase (NAD+): RMR04_27945, RMR04_28265.
